model_spneumoniaeR6 (BioSystemsUM/biomeneco): Riboflavin metabolism
Organism: an organism or community that the file does not name
5 reactions and 4 genes.

1. D-Ribulose5-phosphate=>L-3,4-Dihydroxybutan-2-one4-phosphate+Formate (R07281_C3_cytop), EC 4.1.99.12
   D-Ribulose 5-phosphate => Formate + L-3,4-Dihydroxybutan-2-one 4-phosphate  (cytoplasmic)
   Genes: ribA [spr0162]

2. 5-Amino-6-(1-D-ribitylamino)uracil+L-3,4-Dihydroxybutan-2-one4-phosphate=>6,7-Dimethyl-8-(D-ribityl)lumazine+2H2O+Orthophosphate (R04457_C3_cytop), EC 2.5.1.78
   L-3,4-Dihydroxybutan-2-one 4-phosphate + 5-Amino-6-(1-D-ribitylamino)uracil => 2 H2O + 6,7-Dimethyl-8-(D-ribityl)lumazine + Orthophosphate  (cytoplasmic)
   Genes: ribH [spr0161]

3. 26,7-Dimethyl-8-(D-ribityl)lumazine=>Riboflavin+5-Amino-6-(1-D-ribitylamino)uracil (R00066_C3_cytop), EC 2.5.1.9
   2 6,7-Dimethyl-8-(D-ribityl)lumazine => Riboflavin + 5-Amino-6-(1-D-ribitylamino)uracil  (cytoplasmic)
   Genes: ribC [spr0163]

4. ATP+Riboflavin=>ADP+FMN (R00549_C3_cytop), EC 2.7.1.26
   ATP + Riboflavin => ADP + FMN  (cytoplasmic)
   Genes: mreA [spr1017]

5. ATP+FMN=>Diphosphate+FAD (R00161_C3_cytop), EC 2.7.7.2
   ATP + FMN => FAD + Diphosphate  (cytoplasmic)
   Genes: mreA [spr1017]

Genes: ribA, ribH, mreA, ribC